Pentose and glucuronate interconversions in Lactiplantibacillus plantarum
Subsystem of Lactobacillus plantarum strain 1 (Tjmoutinho/Lactobacillus), a genome-scale metabolic model of Lactiplantibacillus plantarum. It holds 13 reactions and 17 genes.
The model file names no subsystems; reactions are grouped by the subsystem or pathway that their identifiers have in BiGG, VMH, KEGG or MetaCyc, so a group may be only a fragment of its pathway.

- NAD + Xylitol <-> NADH + H+ + D-Lyxulose in the cytosol. Xylitol:NAD+ 2-oxidoreductase (D-xylulose-forming) (EC 1.1.1.9), encoded by 1590_._271_._peg_._1741.
- Xylose <-> D-Lyxulose in the cytosol. D-xylose aldose-ketose-isomerase (EC 5.3.1.5), encoded by 1590_._271_._peg_._2312.
- ATP + D-Ribulose <-> ADP + H+ + D-Ribulose5-phosphate in the cytosol. ATP:D-ribulose 5-phosphotransferase (EC 2.7.1.16, 2.7.1.47), encoded by 1590_._271_._peg_._3171 or 1590_._271_._peg_._174.
- UTP + Glucose-1-phosphate <-> PPi + UDP-glucose in the cytosol. UTP:alpha-D-glucose-1-phosphate uridylyltransferase (EC 2.7.7.9), encoded by 1590_._271_._peg_._769.
- H2O + Digalacturonate <-> 2 D-Galacturonate in the cytosol. rxn05122 (EC 3.2.1.67), encoded by 1590_._271_._peg_._26.
- NAD + 2-keto-3-deoxygluconate <-> NADH + H+ + 2,5-Diketo-3-deoxy-D-gluconate in the cytosol. 2-Dehydro-3-deoxy-D-gluconate:NAD+ 5-oxidoreductase (EC 1.1.1.125, 1.1.1.127), encoded by 1590_._271_._peg_._3128 or 1590_._271_._peg_._3128.
- ATP + L-Lyxulose <-> ADP + H+ + L-Xylulose 1-phosphate in the cytosol. ATP:L-xylulose 1-phosphotransferase (EC 2.7.1.5), encoded by 1590_._271_._peg_._3206.
- L-Xylulose 1-phosphate <-> Glycerone-phosphate + Glycolaldehyde in the cytosol. L-xylulose 1-phosphate glycolaldehyde-lyase (glycerone-phosphate-forming) (EC 4.1.2.19), encoded by 1590_._271_._peg_._2424 or 1590_._271_._peg_._3165.
- NADP + L-Lyxitol <-> NADPH + H+ + L-Arabinose in the cytosol. L-Arabitol:NADP+ 1-oxidoreductase (EC 1.1.1.21), encoded by 1590_._271_._peg_._196 or 1590_._271_._peg_._3042.
- L-Arabinose <-> L-Ribulose in the cytosol. L-Arabinose aldose-ketose-isomerase (EC 5.3.1.4), encoded by 1590_._271_._peg_._3169 or 1590_._271_._peg_._2217.
- ATP + L-Ribulose <-> ADP + H+ + L-ribulose-5-phosphate in the cytosol. ATP:L-ribulose 5-phosphotransferase (EC 2.7.1.16), encoded by 1590_._271_._peg_._3171.
- L-ribulose-5-phosphate <-> D-Xylulose5-phosphate in the cytosol. L-ribulose-5-phosphate 4-epimerase (EC 5.1.3.4), encoded by 1590_._271_._peg_._3170.
- L-ribulose-5-phosphate <-> L-Xylulose 5-phosphate in the cytosol. L-ribulose-5-phosphate 3-epimerase (EC 5.-.-.-, 5.1.3.1, 5.1.3.22), encoded by 1590_._271_._peg_._3116 or 1590_._271_._peg_._837.